Ubiquinone and other terpenoid-quinone biosynthesis in an organism or community that the file does not name
Subsystem of Armatimonadota (hariszaf/metabolic_toy_model), a genome-scale metabolic model of an organism or community that the file does not name. It holds 5 reactions and 6 genes.
The model file names no subsystems; reactions are grouped by the subsystem or pathway that their identifiers have in BiGG, VMH, KEGG or MetaCyc, so a group may be only a fragment of its pathway.

1. rxn03397_c0, EC 2.1.1.201
   S-Adenosyl-L-methionine + 2-Octaprenyl-6-methoxy-1,4-benzoquinone → S-Adenosyl-homocysteine + H+ + 2-Octaprenyl-3-methyl-6-methoxy-1,4-benzoquinone  (cytosol)
   Genes: ENSB:Pn6JDxmuXAy6fcn

2. L-Tyrosine:2-oxoglutarate aminotransferase (rxn00527_c0), EC 2.6.1.1, 2.6.1.5, 2.6.1.57
   2-Oxoglutarate + L-Tyrosine ⇌ L-Glutamate + p-hydroxyphenylpyruvate  (cytosol)
   Genes: ENSB:q2ef5IY43-jGWQR or ENSB:9NIwAgz5iAAR_xO

3. 4-Hydroxyphenylpyruvate:oxygen oxidoreductase (hydroxylating,decarboxylating) (rxn01827_c0), EC 1.13.11.27
   O2 + p-hydroxyphenylpyruvate → CO2 + Homogentisate  (cytosol)
   Genes: ENSB:kh4LtqlM3GDjPAx

4. dehypoxanthine futalosine:S-adenosyl-L-methionine oxidoreductase (cyclizing) (rxn39912_c0), EC 1.21.98.1, 1.21.99.2
   S-Adenosyl-L-methionine + Dehypoxanthine futalosine ⇌ L-Methionine + H+ + 5'-Deoxyadenosine + Cyclic de-hypoxanthine futalosine  (cytosol)
   Genes: ENSB:AXom-i3GAegdl9I

5. S-adenosyl-L-methionine:3-[(1-carboxyvinyl)-oxy]benzoate adenosyltransferase (bicarbonate-hydrolysing, 6-amino-6-deoxyfutalosine-forming) (rxn40411_c0), EC 2.5.1.120
   H2O + S-Adenosyl-L-methionine + 3-[(1-Carboxyethenyl)oxy]benzoic acid ⇌ L-Methionine + H+ + H2CO3 + 3-{3-[(2R,3S,4R,5R)-5-(6-amino-9H-purin-9-yl)-3,4-dihydroxytetrahydrofuran-2-yl]propanoyl}benzoate  (cytosol)
   Genes: ENSB:FUHKcFqLbAIQqPI